# Cardiolipin Biosynthesis CL(8:0/14:0/14:0/i-15:0) (SMP0674143)

Organism: Rattus norvegicus
Category: Metabolite Pathway / Metabolic
Propagated by homology from SMP0230151

## Summary
Cardiolipin (CL) is an important component of the inner mitochondrial membrane where it constitutes about 20% of the total lipid composition. It is essential for the optimal function of numerous enzymes that are involved in mitochondrial energy metabolism (Wikipedia). Cardiolipin biosynthesis occurs mainly in the mitochondria, but there also exists an alternative synthesis route for CDP-diacylglycerol that takes place in the endoplasmic reticulum. This second route may supplement this pathway. All membrane-localized enzymes are coloured dark green in the image. First, dihydroxyacetone phosphate (or glycerone phosphate) from glycolysis is used by the cytosolic enzyme glycerol-3-phosphate dehydrogenase [NAD(+)] to synthesize sn-glycerol 3-phosphate. Second, the mitochondrial outer membrane enzyme glycerol-3-phosphate acyltransferase esterifies an acyl-group to the sn-1 position of sn-glycerol 3-phosphate to form 1-acyl-sn-glycerol 3-phosphate (lysophosphatidic acid or LPA). Third, the enzyme 1-acyl-sn-glycerol-3-phosphate acyltransferase converts LPA into phosphatidic acid (PA or 1,2-diacyl-sn-glycerol 3-phosphate) by esterifying an acyl-group to the sn-2 position of the glycerol backbone. PA is then transferred to the inner mitochondrial membrane to continue cardiolipin synthesis. Fourth, magnesium-dependent phosphatidate cytidylyltransferase catalyzes the conversion of PA into CDP-diacylglycerol. Fifth, CDP-diacylglycerol--glycerol-3-phosphate 3-phosphatidyltransferase synthesizes phosphatidylglycerophosphate (PGP). Sixth, phosphatidylglycerophosphatase and protein-tyrosine phosphatase dephosphorylates PGP to form phosphatidylglycerol (PG). Last, cardiolipin synthase catalyzes the synthesis of cardiolipin by transferring a phosphatidyl group from a second CDP-diacylglycerol to PG. It requires a divalent metal cation cofactor.

## References
PMID 15057822, PMID 22673903, PMID 15489334, PMID 15632090